1947574.0 (lanl/friendlyNets): Starch and sucrose metabolism
Organism: Succinatimonas sp. UBA6849
5 reactions and 4 genes.
The model file names no subsystems; reactions are grouped by the subsystem or pathway that their identifiers have in BiGG, VMH, KEGG or MetaCyc, so a group may be only a fragment of its pathway.

reaction | equation | compartment | EC | gene rule | PMID
rxn00695_c0: ATP:alpha-D-glucose-1-phosphate adenylyltransferase | ATP + Glucose-1-phosphate → ADPglucose + PPi | cytosol | 2.7.7.27 | MCI6345153.1 or MCI6344907.1 | -
rxn01132_c0: Maltose:phosphate 1-beta-D-glucosyltransferase | Phosphate + Maltose ⇌ beta-D-Glucose 1-phosphate + D-Glucose | cytosol | 2.4.1.8 | MCI6345224.1 | -
rxn08127_c0: Amylomaltase (maltotetraose) | Maltose + Maltotetraose ⇌ D-Glucose + Maltopentaose | cytosol | 2.4.1.25, 2.4.1.8, 3.2.1.20 | MCI6345849.1 | -
rxn08128_c0: Amylomaltase (maltopentaose) | Maltose + Maltopentaose ⇌ Maltohexaose + D-Glucose | cytosol | 2.4.1.25, 2.4.1.8, 3.2.1.20 | MCI6345849.1 | -
rxn08126_c0: Amylomaltase (maltotriose) | Maltose + Amylotriose ⇌ D-Glucose + Maltotetraose | cytosol | 2.4.1.25, 2.4.1.8, 3.2.1.20 | MCI6345849.1 | -

Genes: MCI6345849.1, MCI6345153.1, MCI6344907.1, MCI6345224.1